agita_genomic (mishakula-group/Dechloromonas_agitata_GSM): phosphatidylcholine biosynthesis III
Organism: an organism or community that the file does not name
3 reactions and 2 genes.

- S-Adenosyl-L-methionine-c0 + Phosphoethanolamine-c0 ⇌ H+-c0 + S-Adenosyl-homocysteine-c0 + N-Methylethanolamine phosphate-c0 in the cytosol. S-Adenosyl-L-methionine:ethanolamine-phosphate N-methyltransferase (EC 2.1.1.103), encoded by NZ_KI912532_1_2806017_2805424. KEGG R02037; MetaNetX MNXR105345.
- H+-c0 + S-Adenosyl-homocysteine-c0 + Lecithin-c0 → S-Adenosyl-L-methionine-c0 + Phosphatidyl-N-dimethylethanolamine-c0 in the cytosol. S-Adenosyl-L-methionine:phosphatidyl-N-dimethylethanolamine N-methyltransferase (EC 2.1.1.71), encoded by NZ_KI912532_1_1704217_1703630. KEGG R01320; MetaNetX MNXR103938.
- S-Adenosyl-L-methionine-c0 + Phosphatidyl-N-methylethanolamine-c0 ⇌ S-Adenosyl-homocysteine-c0 + Phosphatidyl-N-dimethylethanolamine-c0 in the cytosol. S-Adenosyl-L-methionine:phosphatidyl-N-methylethanolamine N-methyltransferase (EC 2.1.1.71), encoded by NZ_KI912532_1_1704217_1703630. KEGG R03424; MetaNetX MNXR103445.